SRR9275272.asm1 (Gibbons-Lab/2021_microbiome_course_data): Xylan Metabolism
Organism: an organism or community that the file does not name
4 reactions and 3 genes.
The model file names no subsystems; reactions are grouped by the subsystem or pathway that their identifiers have in BiGG, VMH, KEGG or MetaCyc, so a group may be only a fragment of its pathway.

reaction | equation | compartment | EC | gene rule | PMID
Alpha-glucuronidase, de-branching xylan | H2O + Xylan (4 backbone units, 1 glcur side chain) ⇌ D-Glucuronate + Xylotetraose | cytosol | - | k141_85_135 | -
Exo-xylosidase | 3 H2O + Xylotetraose ⇌ 4 D-Xylose | cytosol | - | k141_54_256 or k141_85_298 | -
Exo-xylosidase | 2 H2O + Xylotriose ⇌ 3 D-Xylose | cytosol | - | k141_54_256 or k141_85_298 | -
Exo-xylosidase | H2O + Xylobiose ⇌ 2 D-Xylose | cytosol | - | k141_54_256 or k141_85_298 | -

Genes: k141_85_135, k141_54_256, k141_85_298